Cardiolipin Biosynthesis CL(18:1(9Z)/18:4(6Z,9Z,12Z,15Z)/16:1(9Z)/20:2(11Z,14Z)) (SMP0653418)

Organism: Rattus norvegicus
Category: Metabolite Pathway / Metabolic
Propagated by homology from SMP0214980

Summary
Cardiolipin (CL) is an important component of the inner mitochondrial membrane where it constitutes about 20% of the total lipid composition. It is essential for the optimal function of numerous enzymes that are involved in mitochondrial energy metabolism (Wikipedia). Cardiolipin biosynthesis occurs mainly in the mitochondria, but there also exists an alternative synthesis route for CDP-diacylglycerol that takes place in the endoplasmic reticulum. This second route may supplement this pathway. All membrane-localized enzymes are coloured dark green in the image. First, dihydroxyacetone phosphate (or glycerone phosphate) from glycolysis is used by the cytosolic enzyme glycerol-3-phosphate dehydrogenase [NAD(+)] to synthesize sn-glycerol 3-phosphate. Second, the mitochondrial outer membrane enzyme glycerol-3-phosphate acyltransferase esterifies an acyl-group to the sn-1 position of sn-glycerol 3-phosphate to form 1-acyl-sn-glycerol 3-phosphate (lysophosphatidic acid or LPA). Third, the enzyme 1-acyl-sn-glycerol-3-phosphate acyltransferase converts LPA into phosphatidic acid (PA or 1,2-diacyl-sn-glycerol 3-phosphate) by esterifying an acyl-group to the sn-2 position of the glycerol backbone. PA is then transferred to the inner mitochondrial membrane to continue cardiolipin synthesis. Fourth, magnesium-dependent phosphatidate cytidylyltransferase catalyzes the conversion of PA into CDP-diacylglycerol. Fifth, CDP-diacylglycerol--glycerol-3-phosphate 3-phosphatidyltransferase synthesizes phosphatidylglycerophosphate (PGP). Sixth, phosphatidylglycerophosphatase and protein-tyrosine phosphatase dephosphorylates PGP to form phosphatidylglycerol (PG). Last, cardiolipin synthase catalyzes the synthesis of cardiolipin by transferring a phosphatidyl group from a second CDP-diacylglycerol to PG. It requires a divalent metal cation cofactor.

References
PMID 15057822, PMID 22673903, PMID 15489334, PMID 15632090